Tetrahydrobiopterin metabolism in Helicobacter pylori N6
Subsystem of AGORA2 Helicobacter pylori N6, a genome-scale metabolic model of Helicobacter pylori N6, version 2.01. It holds 3 reactions and 2 genes.
Reactions are grouped by the subsystem they have in other AGORA2 strains.

- 6,7-dihydrobiopterin + H+ + NADH => NAD+ + 5,6,7,8-tetrahydrobiopterin in the cytoplasm. 6, 7-Dihydropteridine Reductase (EC 1.5.1.34), encoded by HPN6_RS02500.
- GTP + H2O => 7,8-dihydroneopterin 3-triphosphate(4-) + Formate + H+ in the cytoplasm. GTP Cyclohydrolase I (EC 3.5.4.16), encoded by 102616.3.316_1.peg.
- 6,7-dihydrobiopterin + H+ + NADPH => NADP+ + 5,6,7,8-tetrahydrobiopterin in the cytoplasm. NADPH:6, 7-Dihydropteridine Oxidoreductase Ec:1.5.1.34, encoded by HPN6_RS02500.